Triacylglycerol Degradation TG(18:2(9Z,12Z)/18:3(9Z,12Z,15Z)/18:3(6Z,9Z,12Z)) (SMP0013121, PW013985)

Organism: Arabidopsis thaliana
Category: Metabolic

Reactions and transport
1. Water + TG(18:2(9Z,12Z)/18:3(9Z,12Z,15Z)/18:3(6Z,9Z,12Z)) => Gamma-Linolenic acid + DG(18:2(9Z,12Z)/18:3(9Z,12Z,15Z)/0:0) + Hydrogen Ion; enzyme: triacylglycerol lipase (SDP1); EC 3.1.1.3
2. Water + DG(18:2(9Z,12Z)/18:3(9Z,12Z,15Z)/0:0) => Linoleic acid + MG(0:0/18:3(9Z,12Z,15Z)/0:0) + Hydrogen Ion; enzyme: diglyceride lipase (?); EC 3.1.1.34/3.1.1.79
3. MG(0:0/18:3(9Z,12Z,15Z)/0:0) => MG(18:3(9Z,12Z,15Z)/0:0/0:0); spontaneous
4. Water + MG(18:3(9Z,12Z,15Z)/0:0/0:0) => Glycerol + Alpha-Linolenic acid + Hydrogen Ion; enzyme: acylhydrolase (DSEL); EC 3.1.1.23
5. Glycerol + Adenosine triphosphate <=> Adenosine diphosphate + Hydrogen Ion + Glycerol 3-phosphate; enzyme: glycerol kinase (NHO1); EC 2.7.1.30
6. Transport: Glycerol 3-phosphate [Cytosol] => Glycerol 3-phosphate [Mitochondrial Inner Membrane]; transporter: glycerol 3-phosphate transporter (?)
7. Glycerol 3-phosphate + an electron-transfer quinone => Glycerone phosphate + electron-transfer quinol; enzyme: glycerol-3-phosphate dehydrogenase (SDP6); EC 1.1.5.3

Linked pathways
diacylglycerol and triacylglycerol biosynthesis via TG(18:2(9Z,12Z)/18:3(9Z,12Z,15Z)/18:3(6Z,9Z,12Z))

Proteins
glycerol kinase (NHO1, Q9M8L4); acylhydrolase (DSEL, O49523); glycerol 3-phosphate transporter (?, Z0Z000); glycerol-3-phosphate dehydrogenase (SDP6, Q9SS48); diglyceride lipase (?, Z0Z000); triacylglycerol lipase (SDP1, Q9LZA6)

Metabolites
Adenosine diphosphate; Adenosine triphosphate; Alpha-Linolenic acid; DG(18:2(9Z,12Z)/18:3(9Z,12Z,15Z)/0:0); Gamma-Linolenic acid; Glycerol; Glycerol 3-phosphate; Glycerone phosphate; Hydrogen Ion; Linoleic acid; MG(0:0/18:3(9Z,12Z,15Z)/0:0); MG(18:3(9Z,12Z,15Z)/0:0/0:0); TG(18:2(9Z,12Z)/18:3(9Z,12Z,15Z)/18:3(6Z,9Z,12Z)); Water; an electron-transfer quinone; electron-transfer quinol

Description
In higher plants, the primary seed storage reserve is triacylglycerol rather than carbohydrates. Thus, triacylglycerol degradation is an important pathway from which plants obtain energy for growth. First, triacylglycerol lipase, an enzyme localized to the oil body (storage vacuole) membrane, catalyzes the conversion of a triglyceride into a 1,2-diglyceride. Second, the predicted enzyme diglyceride lipase (coloured orange in the image) is theorized to catalyze the conversion of a 1,2-diglyceride iinto a 2-acylglycerol. Third, a 2-acylglycerol is spontaneously converted into a 1-monoglyceride. Fourth, acylhydrolase catalyzes the conversion of a 1-monoglyceride into glycerol. Fifth, glycerol kinase catalyzes the conversion of glycerol into glycerol 3-phosphate. Sixth, glycerol-3-phosphate dehydrogenase (coloured dark green in the image), localized to the mitochondrial inner membrane, catalyzes the conversion of glycerol 3-phosphate into glycerone phosphate.

References
PMID 22303259, PMID 21477884, PMID 14756771, PMID 12586344